One subsystem of Gut microbiome atlas model msp_0048, a genome-scale metabolic model of [Eubacterium] sp. CAG:38 (metagenomic species pangenome msp_0048): 6 reactions.
The model file names no subsystems; reactions are grouped by the subsystem or pathway that their identifiers have in BiGG, VMH, KEGG or MetaCyc, so a group may be only a fragment of its pathway.

1. rxn07573, EC 1.1.1.-
   NADPH + H+ + 3-Oxostearoyl-CoA -> NADP + 3-Hydroxystearoyl-CoA  (cytosol)

2. fatty-acid-CoA thioesterase (octadecanoate), EC 3.1.2.2
   H2O + strcoa -> CoA + H+ + ocdca  (cytosol)

3. Oleoyl-CoA hydrolase, EC 3.1.2.2
   H2O + Oleoyl-CoA -> CoA + H+ + Oleate  (cytosol)

4. Linoleoyl-CoA hydrolase, EC 3.1.2.2
   H2O + Linoleoyl-CoA -> CoA + H+ + Linoleate  (cytosol)

5. rxn11713, EC 3.1.2.2
   H2O + alpha-Linolenoyl-CoA -> CoA + H+ + Linolenate  (cytosol)

6. rxn11716, EC 3.1.2.2
   H2O + gamma-Linolenoyl-CoA -> CoA + H+ + Gamolenic acid  (cytosol)

Subsystem: Biosynthesis of unsaturated fatty acids